AGORA2 Salmonella enterica subsp enterica serovar Paratyphi B str SPB7: Sphingolipid metabolism
Organism: Salmonella enterica subsp enterica serovar Paratyphi B str SPB7
8 reactions and 7 genes.

1. N-Acetyl-D-galactosaminyl-(N-acetylneuraminyl)-D-galactosyl-D-glucosylceramide Hydrolase
   N-Acetyl-D-galactosaminyl-1,4-beta-N-acetylneuraminyl-2,3-alpha-D- galactosyl-1,4-beta-D-glucosylceramide + Water <=> N-acetylneuraminate + GA2  (cytosol)
   Genes: SPAB_RS19065 or WP_000871545.1

2. (N-Acetylneuraminyl)-D-galactosyl-D-glucosylceramide hydrolase
   beta-D-Galactosyl-1,4-beta-D-glucosylceramide + N-acetylneuraminate <=> alpha-N-acetylneuraminosyl-(2->3)-beta-D-galactosyl-(1->4)-beta-D-glucosylceramide(1-) + Water  (cytosol)
   Genes: SPAB_RS19065 or WP_000871545.1

3. Sialidase, Cytosol (Neu2)
   N-acetylneuraminosyl-D-galactosyl-N-acetyl-D-galactosaminyl-(N-acetylneuraminosyl)-D-galactosyl-D-glucosylceramide dianion + Water => N-acetylneuraminate + ganglioside GM1  (cytosol)
   Genes: WP_000871545.1 or SPAB_RS19065

4. Serine C-Palmitoyltransferase, EC 2.3.1.50
   proton + Palmitoyl-CoA (n-C16:0CoA) + L-serine => (2S)-1-hydroxy-3-oxooctadecan-2-aminium + Carbon dioxide + Coenzyme A  (cytosol)
   Genes: WP_000149713.1

5. S-Adenosyl-L-Methionine:Methylethanolamine Phosphate N-Methyltransferase, EC 2.1.1.103
   N-methylethanolaminium phosphate(1-) + S-Adenosyl-L-methionine <=> Phosphodimethylethanolamine + S-Adenosyl-L-homocysteine + 2 proton  (cytosol)
   Genes: WP_000138962.1

6. S-Adenosyl-L-Methionine:Phosphodimethylethanolamine N-Methyltransferase, EC 2.1.1.103
   Phosphodimethylethanolamine + S-Adenosyl-L-methionine <=> S-Adenosyl-L-homocysteine + choline phosphate(1-)  (cytosol)
   Genes: WP_000138962.1

7. Sphingomyelin Phosphodiesterase, EC 3.1.4.12
   Water + sphingomyelin betaine => choline phosphate(1-) + N-acylsphingosine + proton  (cytosol)
   Genes: SPAB_RS22635 or WP_000589387.1

8. Sphingomyelin Synthase (Homo Sapiens)
   N-acylsphingosine + Phosphatidylcholine => diglyceride + sphingomyelin betaine  (cytosol)
   Genes: WP_000458894.1